One subsystem of EMBL GEMs Bacteroides fluxus YIT 12057, a genome-scale metabolic model of Bacteroides fluxus YIT 12057: 3 reactions.
The model file names no subsystems; reactions are grouped by the subsystem or pathway that their identifiers have in BiGG, VMH, KEGG or MetaCyc, so a group may be only a fragment of its pathway.

reaction | equation | compartment | EC | gene rule | PMID
FAO10 | ATP + 9 Coenzyme A + 7 Flavin adenine dinucleotide oxidized + 8 H2O + 8 Nicotinamide adenine dinucleotide + Octadecenoate (n-C18:1) → 9 Acetyl-CoA + AMP + 7 Flavin adenine dinucleotide reduced + 8 H+ + 8 Nicotinamide adenine dinucleotide - reduced + Diphosphate | cytosol | - | - | -
PLIPA1E160 | H2O + Phosphatidylethanolamine (dihexadecanoyl, n-C16:0) → 2-Acyl-sn-glycero-3-phosphoethanolamine (n-C16:0) + H+ + Hexadecanoate (n-C16:0) | cytosol | 3.1.1.32 | - | -
PLIPA1E180 | H2O + Phosphatidylethanolamine (dioctadecanoyl, n-C18:0) → 2-Acyl-sn-glycero-3-phosphoethanolamine (n-C18:0) + H+ + Octadecanoate (n-C18:0) | cytosol | 3.1.1.32 | - | -

Subsystem: Fatty Acid Metabolism